Degradation of aromatic compounds - Pseudomonas sp. NS1(2017)
KEGG pathway psns01220
Organism: Pseudomonas sp. NS1(2017) (Prokaryotes > Bacteria > other Gammaproteobacteria > Pseudomonas)
Derived from the reference map by orthology, which does not show that the pathway is active here.
Only part of this genome's gene assignments is listed here.
Class: Pathway map

## Homoprotocatechuate degradation, homoprotocatechuate => 2-oxohept-3-enedioate (module M00533, complete in this genome)
1) 3,4-Dihydroxyphenylacetate => 2-Hydroxy-5-carboxymethylmuconate semialdehyde. 3,4-Dihydroxyphenylacetate + Oxygen <=> 2-Hydroxy-5-carboxymethylmuconate semialdehyde (R03303, EC 1.13.11.15). Catalysed by 3,4-dihydroxyphenylacetate 2,3-dioxygenase: hpaD (CI807_26385).
2) 2-Hydroxy-5-carboxymethylmuconate semialdehyde => 5-Carboxymethyl-2-hydroxymuconate. 2-Hydroxy-5-carboxymethylmuconate semialdehyde + NAD+ + H2O <=> 5-Carboxymethyl-2-hydroxymuconate + NADH + H+ (R04418, EC 1.2.1.60). Catalysed by 5-carboxymethyl-2-hydroxymuconic-semialdehyde dehydrogenase: hpaE (CI807_26380).
3) 5-Carboxymethyl-2-hydroxymuconate <=> 5-Carboxy-2-oxohept-3-enedioate (R04379, EC 5.3.3.10). Catalysed by 5-carboxymethyl-2-hydroxymuconate isomerase: CI807_14360, CI807_26390.
4) 5-Carboxy-2-oxohept-3-enedioate => 2-Hydroxyhepta-2,4-dienedioate. 5-Carboxy-2-oxohept-3-enedioate <=> 2-Hydroxyhepta-2,4-dienedioate + CO2 (R04380, EC 4.1.1.68). Catalysed by 5-oxopent-3-ene-1,2,5-tricarboxylate decarboxylase / 2-hydroxyhepta-2,4-diene-1,7-dioate isomerase: CI807_26370, CI807_26375.
5) 2-Hydroxyhepta-2,4-dienedioate => 2-Oxohept-3-enedioate. 2-Oxohept-3-enedioate <=> 2-Hydroxyhepta-2,4-dienedioate (R04134, EC 5.3.3.-). Catalysed by 5-oxopent-3-ene-1,2,5-tricarboxylate decarboxylase / 2-hydroxyhepta-2,4-diene-1,7-dioate isomerase: CI807_26370, CI807_26375.

## Catechol ortho-cleavage, catechol => 3-oxoadipate (module M00568, complete in this genome)
1) Catechol => cis,cis-Muconate. Catechol + Oxygen <=> cis,cis-Muconate (R00817, EC 1.13.11.1). Catalysed by catechol 1,2-dioxygenase: catA (CI807_00940).
2) cis,cis-Muconate <=> (S)-5-Oxo-2,5-dihydrofuran-2-acetate (R06989, EC 5.5.1.1). Catalysed by muconate cycloisomerase: CI807_00950.
3) (S)-5-Oxo-2,5-dihydrofuran-2-acetate <=> 2-Oxo-2,3-dihydrofuran-5-acetate (R06990, EC 5.3.3.4). Catalysed by muconolactone D-isomerase: catC (CI807_00945).
4) 2-Oxo-2,3-dihydrofuran-5-acetate => 3-Oxoadipate. 2-Oxo-2,3-dihydrofuran-5-acetate + H2O <=> 3-Oxoadipate (R02991, EC 3.1.1.24). Catalysed by 3-oxoadipate enol-lactonase: pcaD (CI807_13745), CI807_28785.

## Catechol meta-cleavage, catechol => acetyl-CoA / 4-methylcatechol => propanoyl-CoA (module M00569, partly present)
1) Catechol => 2-Hydroxymuconate semialdehyde. Reaction R00816.
2) 2-Hydroxymuconate semialdehyde => 2-Hydroxymuconate. 2-Hydroxymuconate semialdehyde + NAD+ + H2O <=> 2-Hydroxymuconate + NADH + H+ (R02762, EC 1.2.1.85). Catalysed by aminomuconate-semialdehyde/2-hydroxymuconate-6-semialdehyde dehydrogenase: CI807_01160.
3) 2-Hydroxymuconate <=> gamma-Oxalocrotonate (R03966, EC 5.3.2.6). Catalysed by 4-oxalocrotonate tautomerase: CI807_07990.
4) gamma-Oxalocrotonate => 2-Hydroxy-2,4-pentadienoate. gamma-Oxalocrotonate <=> 2-Hydroxy-2,4-pentadienoate + CO2 (R02602, EC 4.1.1.77). Catalysed by 2-oxo-3-hexenedioate decarboxylase: CI807_01135.
5) 2-Hydroxy-2,4-pentadienoate => 4-Hydroxy-2-oxopentanoate. 2-Hydroxy-2,4-pentadienoate + H2O <=> 4-Hydroxy-2-oxopentanoate (R02601, EC 4.2.1.80). Catalysed by 2-keto-4-pentenoate hydratase: CI807_01150.
6) 4-Hydroxy-2-oxopentanoate => Pyruvate + Acetaldehyde. Acetaldehyde + Pyruvate <=> 4-Hydroxy-2-oxopentanoate (R00750, EC 4.1.3.39). Catalysed by 4-hydroxy 2-oxovalerate aldolase: dmpG (CI807_01140).
7) Acetaldehyde => Acetyl-CoA. Acetaldehyde + CoA + NAD+ <=> Acetyl-CoA + NADH + H+ (R00228, EC 1.2.1.10). Catalysed by acetaldehyde dehydrogenase: CI807_01145.
8) New starting compound: 4-Methylcatechol => 2-Hydroxy-5-methyl-cis,cis-muconic semialdehyde. Reaction R05295.
9) 2-Hydroxy-5-methyl-cis,cis-muconic semialdehyde => 2-Hydroxy-5-methyl-cis,cis-muconate. 2-Hydroxy-5-methyl-cis,cis-muconic semialdehyde + NAD+ + H2O <=> 2-Hydroxy-5-methyl-cis,cis-muconate + NADH + H+ (R05353, EC 1.2.1.85). Catalysed by aminomuconate-semialdehyde/2-hydroxymuconate-6-semialdehyde dehydrogenase: CI807_01160.
10) 2-Hydroxy-5-methyl-cis,cis-muconate <=> 2-Oxo-5-methyl-cis-muconate (R05389, EC 5.3.2.6). Catalysed by 4-oxalocrotonate tautomerase: CI807_07990.
11) 2-Oxo-5-methyl-cis-muconate => 2-Hydroxy-cis-hex-2,4-dienoate. 2-Oxo-5-methyl-cis-muconate <=> 2-Hydroxy-cis-hex-2,4-dienoate + CO2 (R05374, EC 4.1.1.77). Catalysed by 2-oxo-3-hexenedioate decarboxylase: CI807_01135.
12) 2-Hydroxy-cis-hex-2,4-dienoate => 4-Hydroxy-2-oxohexanoic acid. Reaction R05864.
13) 4-Hydroxy-2-oxohexanoic acid => Pyruvate + Propanal. Reaction R05298.
14) Propanal => Propanoyl-CoA. Reaction R09097.

## Further reactions
trans-Cinnamate => cis-3-(3-Carboxyethenyl)-3,5-cyclohexadiene-1,2-diol. trans-Cinnamate + Oxygen + NADH + H+ <=> cis-3-(3-Carboxyethenyl)-3,5-cyclohexadiene-1,2-diol + NAD+ (R06783, EC 1.14.12.19). Catalysed by 3-phenylpropionate/trans-cinnamate dioxygenase ferredoxin reductase component: CI807_25025.
4-Methylcatechol => 3-Methyl-cis,cis-hexadienedioate. 4-Methylcatechol + Oxygen <=> 3-Methyl-cis,cis-hexadienedioate (R05299, EC 1.13.11.1). Catalysed by catechol 1,2-dioxygenase: catA.
3-Methyl-cis,cis-hexadienedioate <=> 3-Methylmuconolactone (R09229, EC 5.5.1.1). Catalysed by muconate cycloisomerase: CI807_00950.
3,4-Dihydroxybenzoate => 3-Carboxy-cis,cis-muconate. 3,4-Dihydroxybenzoate + Oxygen <=> 3-Carboxy-cis,cis-muconate (R01631, EC 1.13.11.3). Catalysed by protocatechuate 3,4-dioxygenase, alpha subunit: pcaG (CI807_13730); protocatechuate 3,4-dioxygenase, beta subunit: pcaH (CI807_13725).
3-Carboxy-cis,cis-muconate => 2-Carboxy-2,5-dihydro-5-oxofuran-2-acetate. 2-Carboxy-2,5-dihydro-5-oxofuran-2-acetate <=> 3-Carboxy-cis,cis-muconate (R03307, EC 5.5.1.2). Catalysed by 3-carboxy-cis,cis-muconate cycloisomerase: CI807_13740, CI807_19170.
2-Carboxy-2,5-dihydro-5-oxofuran-2-acetate => 2-Oxo-2,3-dihydrofuran-5-acetate. 2-Carboxy-2,5-dihydro-5-oxofuran-2-acetate <=> 2-Oxo-2,3-dihydrofuran-5-acetate + CO2 (R03470, EC 4.1.1.44). Catalysed by 4-carboxymuconolactone decarboxylase: CI807_11190, pcaC (CI807_13750), CI807_17050, CI807_17735.
4-Hydroxybenzoate => 3,4-Dihydroxybenzoate. 4-Hydroxybenzoate + Oxygen + NADPH + H+ <=> 3,4-Dihydroxybenzoate + NADP+ + H2O (R01298, EC 1.14.13.2). Catalysed by p-hydroxybenzoate 3-monooxygenase: pobA (CI807_14410).
Phenol => 4-Hydroxybenzoate. 4-Hydroxybenzoate <=> Phenol + CO2 (R01238, EC 4.1.1.61). Catalysed by flavin prenyltransferase: CI807_02615.
Phenylpropanoate => cis-3-(Carboxy-ethyl)-3,5-cyclo-hexadiene-1,2-diol. Phenylpropanoate + Oxygen + NADH + H+ <=> cis-3-(Carboxy-ethyl)-3,5-cyclo-hexadiene-1,2-diol + NAD+ (R06782, EC 1.14.12.19). Catalysed by 3-phenylpropionate/trans-cinnamate dioxygenase ferredoxin reductase component: CI807_25025.
1-Hydroxymethylnaphthalene => 1-Naphthaldehyde. 1-Hydroxymethylnaphthalene + NAD+ <=> 1-Naphthaldehyde + NADH + H+ (R06917, EC 1.1.1.1). Catalysed by S-(hydroxymethyl)glutathione dehydrogenase / alcohol dehydrogenase: CI807_13345; alcohol dehydrogenase: CI807_13950.
(2-Naphthyl)methanol => 2-Naphthaldehyde. (2-Naphthyl)methanol + NAD+ <=> 2-Naphthaldehyde + NADH + H+ (R06927, EC 1.1.1.1). Catalysed by S-(hydroxymethyl)glutathione dehydrogenase / alcohol dehydrogenase: CI807_13345; alcohol dehydrogenase: CI807_13950.

## Modules complete in this genome
Homoprotocatechuate degradation, homoprotocatechuate => 2-oxohept-3-enedioate (M00533)
Catechol ortho-cleavage, catechol => 3-oxoadipate (M00568)
